1787.14 (emmamglass/ProbioticsAndWomensHealth): Glycerophospholipid metabolism
Organism: Mycobacterium szulgai
23 reactions and 32 genes.
The model file names no subsystems; reactions are grouped by the subsystem or pathway that their identifiers have in BiGG, VMH, KEGG or MetaCyc, so a group may be only a fragment of its pathway.
Identifiers like mkn:MKAN_08660 are KEGG genes, often of other species, which seem to stand in for this genome's matching genes.

reaction | equation | compartment | EC | gene rule | PMID
Phosphatidylglycerol cholinephosphohydrolase | Phosphatidylglycerol + H2O <-> H+ + Glycerol-3-phosphate + 1,2-Diacyl-sn-glycerol | cytosol | 3.1.4.3 | mkn:MKAN_08660 or mmi:MMAR_1485 or mtf:TBFG_12374 or mkn:MKAN_04710 or mmi:MMAR_4722 or mkn:MKAN_04700 | -
RXN-6841 | FAD + Glycerol-3-phosphate <-> Glycerone-phosphate + FADH2 | cytosol | 1.1.5.3, 1.1.99.5 | avl:AvCA_03450 or mkn:MKAN_20875 or mmi:MMAR_3342 | -
1.1.1.8-RXN | NAD + Glycerol-3-phosphate <-> NADH + H+ + Glycerone-phosphate | cytosol | 1.1.1.8, 1.1.1.94 | mkn:MKAN_23650 or mtu:Rv0564c | -
Glycerol-3-Phosphate Dehydrogenase (Nad(P)+)-(Nadp) | NADP + Glycerol-3-phosphate <-> NADPH + H+ + Glycerone-phosphate | cytosol | 1.1.1.94 | mkn:MKAN_23650 or mtu:Rv0564c | -
CDPdiacylglycerol:sn-glycerol-3-phosphate 3-phosphatidyltransferase | Glycerol-3-phosphate + CDP-diacylglycerol <-> Phosphatidylglycerophosphate + CMP + H+ | cytosol | 2.7.8.5 | mli:MULP_03063 or mte:CCDC5079_2520 or mfj:MFLOJ_25070 | -
CTP:sn-glycerol-3-phosphate cytidylyltransferase | CTP + Glycerol-3-phosphate <-> CDPglycerol + PPi | cytosol | 2.7.7.39 | - | -
Phosphatidylethanolamine Ethanolaminephosphohydrolase | Phosphatidylethanolamine + H2O <-> Phosphoethanolamine + H+ + 1,2-Diacyl-sn-glycerol | cytosol | 3.1.4.3 | mkn:MKAN_08660 or mmi:MMAR_1485 or mtf:TBFG_12374 or mkn:MKAN_04710 or mmi:MMAR_4722 or mkn:MKAN_04700 | -
Phsophatidyl-L-serine carboxy-lyase | ps_BS + H+ <-> CO2 + Phosphatidylethanolamine | cytosol | 4.1.1.65 | mkn:MKAN_18045 or tts:Ththe16_1193 | -
S-Adenosyl-L-methionine:phosphatidylethanolamine N-methyltransferase | S-Adenosyl-L-methionine + Phosphatidylethanolamine <-> Phosphatidyl-N-methylethanolamine + S-Adenosyl-homocysteine + H+ | cytosol | 2.1.1.17 | chri:DK842_09400 or nah:F5544_25345 | -
S-Adenosyl-L-Methionine:Phosphatidyl-N-Dimethylethanolamine N-Methyltransferase | Phosphatidyl-N-dimethylethanolamine + S-Adenosyl-L-methionine <-> Lecithin + S-Adenosyl-homocysteine + H+ | cytosol | 2.1.1.71 | chri:DK842_09400 or nah:F5544_25345 | -
Phosphatidyl-N-Methylethanolamine N-Methyltransferase | S-Adenosyl-L-methionine + Phosphatidyl-N-methylethanolamine <-> S-Adenosyl-homocysteine + H+ + Phosphatidyl-N-dimethylethanolamine | cytosol | 2.1.1.71 | chri:DK842_09400 or nah:F5544_25345 | -
Phosphatidylcholine phosphatidohydrolase | H2O + Lecithin <-> H+ + Choline + 1,2-diacyl-sn-glycerol 3-phosphate | cytosol | 3.1.4.4 | mmai:sS8_2624 or ppul:RO07_21795 | -
CTP:phosphatidate cytidyltransferase | CTP + 1,2-diacyl-sn-glycerol 3-phosphate <-> PPi + CDP-diacylglycerol | cytosol | 2.7.7.41 | mkn:MKAN_24480 | -
Cdp-Diacylglycerol:Phosphatidylglycerol 3-Phosphatidyltransferase | CDP-diacylglycerol + Phosphatidylglycerol <-> Cardiolipin + CMP + H+ | cytosol | 2.7.8.- | mkn:MKAN_00325 | -
cardiolipin synthase | 2 Phosphatidylglycerol <-> Glycerol + Cardiolipin | cytosol | 2.7.8.- | xph:XppCFBP6546_13635 or app:CAP2UW1_2629 | -
Phosphatidylethanolamine phosphatidohydrolase | H2O + Phosphatidylethanolamine <-> H+ + Aminoethanol + 1,2-diacyl-sn-glycerol 3-phosphate | cytosol | 3.1.4.4 | mmai:sS8_2624 or ppul:RO07_21795 | -
Ethanolamine Ammonia-Lyase (Acetaldehyde-Forming) | Aminoethanol -> NH3 + Acetaldehyde | cytosol | 4.3.1.7 | mmi:MMAR_0663 or mmi:MMAR_0664 | -
L-2-Lysophosphatidylethanolamine aldehydohydrolase | L-1-Lysophosphatidylethanolamine + H2O <-> Glycerophosphoethanolamine + Carboxylic acid + H+ | cytosol | 3.1.1.5 | rhg:EXZ61_03770 or aym:YM304_37040 or dal:Dalk_2094 | -
1-Acyl-sn-glycero-3-phosphoethanolamine aldehydohydrolase | L-2-Lysophosphatidylethanolamine + H2O <-> Carboxylic acid + H+ + Glycerophosphoethanolamine | cytosol | 3.1.1.5 | rhg:EXZ61_03770 or aym:YM304_37040 or dal:Dalk_2094 | -
2-Lysophosphatidylcholine Acylhydrolase | 2-Lysolecithin + H2O <-> Carboxylic acid + H+ + Glycerophosphocholine | cytosol | 3.1.1.5 | rhg:EXZ61_03770 or aym:YM304_37040 or dal:Dalk_2094 | -
2-Acyl-sn-glycero-3-phosphocholine acylhydrolase | 3-Lysolecithin + H2O <-> Glycerophosphocholine + H+ + Fatty acid | cytosol | 3.1.1.5 | rhg:EXZ61_03770 or aym:YM304_37040 or dal:Dalk_2094 | -
Sn-Glycero-3-Phosphocholine Glycerophosphohydrolase | H2O + Glycerophosphocholine -> H+ + Glycerol-3-phosphate + Choline | cytosol | 3.1.4.2, 3.1.4.46 | mshg:MSG_02741 or mtu:Rv3842c or dva:DAD186_20950 | -
Glycerophosphodiester phosphodiesterase (Glycerophosphoethanolamine) | H2O + Glycerophosphoethanolamine -> Aminoethanol + H+ + Glycerol-3-phosphate | cytosol | 3.1.4.2, 3.1.4.46 | mshg:MSG_02741 or mtu:Rv3842c or dva:DAD186_20950 | -